One subsystem of 1792311.0 (lanl/friendlyNets), a genome-scale metabolic model of Petroclostridium xylanilyticum: 13 reactions and 10 genes.
The model file names no subsystems; reactions are grouped by the subsystem or pathway that their identifiers have in BiGG, VMH, KEGG or MetaCyc, so a group may be only a fragment of its pathway.

1. CoA:apo-[acyl-carrier-protein] pantetheinephosphotransferase, EC 2.7.8.-, 2.7.8.7
   apo-ACP + CoA <=> Adenosine 3-5-bisphosphate + ACP  (cytosol)
   Genes: WP_094551709.1

2. ATP:pantothenate 4'-phosphotransferase, EC 2.7.1.33
   PAN + ATP => ADP + H+ + 4-phosphopantothenate  (cytosol)
   Genes: WP_094550975.1

3. (R)-4'-Phosphopantothenate:L-cysteine ligase, EC 6.3.2.5
   CTP + L-Cysteine + 4-phosphopantothenate => (R)-4'-Phosphopantothenoyl-L-cysteine + PPi + CMP + 2 H+  (cytosol)
   Genes: WP_157910174.1 or WP_094546471.1

4. N-[(R)-4'-Phosphopantothenoyl]-L-cysteine carboxy-lyase, EC 4.1.1.36
   H+ + (R)-4'-Phosphopantothenoyl-L-cysteine => CO2 + Phosphopantetheine  (cytosol)
   Genes: WP_157910174.1 or WP_094546471.1

5. ATP:pantetheine-4'-phosphate adenylyltransferase, EC 2.7.7.3
   Phosphopantetheine + ATP => PPi + Dephospho-CoA  (cytosol)
   Genes: WP_094546508.1

6. ATP:dephospho-CoA 3'-phosphotransferase, EC 2.7.1.24
   Dephospho-CoA + ATP => ADP + CoA + H+  (cytosol)
   Genes: WP_094546433.1

7. (R)-4'-Phosphopantothenate:L-cysteine ligase, EC 6.3.2.5, 6.3.2.51
   ATP + L-Cysteine + 4-phosphopantothenate => PPi + AMP + 2 H+ + (R)-4'-Phosphopantothenoyl-L-cysteine  (cytosol)
   Genes: WP_157910174.1 or WP_094546471.1

8. ATP:pantothenate 4'-phosphotransferase, EC 2.7.1.33
   N-Pantothenoylcysteine + ATP => ADP + H+ + (R)-4'-Phosphopantothenoyl-L-cysteine  (cytosol)
   Genes: WP_094550975.1

9. (R)-Pantoate:NADP+ 2-oxidoreductase, EC 1.1.1.169
   Pantoate + NADP <=> 2-Dehydropantoate + NADPH + H+  (cytosol)
   Genes: WP_094548670.1

10. 5,10-Methylenetetrahydrofolate:3-methyl-2-oxobutanoate hydroxymethyltransferase, EC 2.1.2.11
   H2O + 3-Methyl-2-oxobutanoate + 5-10-Methylenetetrahydrofolate <=> Tetrahydrofolate + 2-Dehydropantoate  (cytosol)
   Genes: WP_094551769.1

11. ATP:pantothenate 4'-phosphotransferase, EC 2.7.1.33, 2.7.1.34
   Pantetheine + ATP => ADP + H+ + Phosphopantetheine  (cytosol)
   Genes: WP_094550975.1

12. 2,3-Dihydroxy-3-methylbutanoate:NADP+ oxidoreductase (isomerizing), EC 1.1.1.86
   ALCTT + NADPH + H+ <=> NADP + 2,3-Dihydroxy-isovalerate  (cytosol)
   Genes: WP_094551218.1

13. 2,3-Dihydroxy-3-methylbutanoate hydro-lyase, EC 4.2.1.9
   2,3-Dihydroxy-isovalerate => 3-Methyl-2-oxobutanoate + H2O  (cytosol)
   Genes: WP_094548760.1

Subsystem: Pantothenate and CoA biosynthesis